UDP-alpha-D-glucose biosynthesis I in Limosilactobacillus reuteri
Subsystem of I49 (AGStecher/OMM12-Resource), a genome-scale metabolic model of Limosilactobacillus reuteri. It holds 6 reactions and 4 genes.

1. UTP:alpha-D-glucose-1-phosphate uridylyltransferase (rxn00213_c0), EC 2.7.7.64, 2.7.7.9
   UTP + Glucose-1-phosphate ⇌ PPi + UDP-glucose  (cytosol)
   Genes: QQR15235_1

2. alpha-D-Glucose 1-phosphate 1,6-phosphomutase (rxn00704_c0), EC 5.4.2.2, 2.7.5.1
   Glucose-1-phosphate ⇌ D-glucose-6-phosphate  (cytosol)
   Genes: QQR15227_1

3. D-Ribose 1,5-phosphomutase (rxn00778_c0), EC 5.4.2.7, 2.7.5.6
   Ribose 1-phosphate ⇌ ribose-5-phosphate  (cytosol)
   Genes: QQR15227_1 or QQR15422_1 or QQR15477_1

4. alpha-D-Hexose 1-phosphate 1,6-phosphomutase (rxn02379_c0), EC 5.4.2.2, 2.7.5.1
   alpha-D-Hexose 1-phosphate ⇌ alpha-D-Hexose 6-phosphate  (cytosol)
   Genes: QQR15227_1

5. alpha-D-glucose 1,6-phosphomutase (rxn12204_c0), EC 5.4.2.2, 2.7.5.1
   Glucose-1-phosphate ⇌ beta-D-Glucose 6-phosphate  (cytosol)
   Genes: QQR15227_1

6. D-Ribose 1,5-phosphomutase (rxn15115_c0), EC 5.4.2.7, 2.7.5.6
   Ribose 1-phosphate ⇌ alpha-D-Ribose 5-phosphate  (cytosol)
   Genes: QQR15227_1 or QQR15422_1 or QQR15477_1

Genes: QQR15235_1, QQR15227_1, QQR15422_1, QQR15477_1